AGORA2 Salmonella enterica subsp enterica serovar Agona str 56 O 08: Aminosugar metabolism
Organism: Salmonella enterica subsp enterica serovar Agona str 56 O 08
20 reactions and 29 genes.

reaction | equation | compartment | EC | gene rule | PMID
ACNML: N-Acetylneuraminate lyase | N-acetylneuraminate -> N-acetyl-D-mannosamine + Pyruvate | cytosol | 4.1.3.3 | (WP_001029668.1 or SA56_RS13455) or (SA56_RS13455 or WP_001029668.1) | -
AMANK: N-Acetyl-D-Mannosamine Kinase | N-acetyl-D-mannosamine + ATP -> N-acetyl-D-mannosamine 6-phosphate(2-) + ADP + H+ | cytosol | 2.7.1.60 | WP_000208983.1 or SA56_RS13470 | -
AMANAPEr: N-acetylmannosamine 6-phosphate epimerase | N-acetyl-D-mannosamine 6-phosphate(2-) <-> N-acetyl-D-glucosamine 6-phosphate(2-) | cytosol | 5.1.3.9 | WP_000054439.1 or SA56_RS13465 | -
ACGAMPM: Phosphoacetylglucosamine Mutase | N-acetyl-D-glucosamine 6-phosphate(2-) <-> N-Acetyl-D-glucosamine 1-phosphate | cytosol | 5.4.2.3 | WP_000816454.1 or SA56_RS15615 | -
UAGDP: UDP-N-Acetylglucosamine Diphosphorylase | N-Acetyl-D-glucosamine 1-phosphate + H+ + UTP -> Diphosphate + UDP-N-acetyl-alpha-D-glucosamine(2-) | cytosol | 2.7.7.23 | 1265629.3.4150_5_4.peg | -
UAG2E: UDP-N-acetylglucosamine 2-epimerase | UDP-N-acetyl-alpha-D-glucosamine(2-) <-> UDP-N-acetyl-D-mannosamine | cytosol | 5.1.3.14 | SA56_RS25010 | -
UACMAMO: UDP-N-acetyl-D-mannosamine oxidoreductase | H2O + 2 NAD+ + UDP-N-acetyl-D-mannosamine -> 3 H+ + 2 NADH + UDP-N-acetyl-D-mannosaminouronate | cytosol | 1.1.1.336 | WP_000011233.1 or SA56_RS25005 | -
UAG2EMA: UDP-N-acetyl-D-glucosamine 2-epimerase (Hydrolysis) | H2O + UDP-N-acetyl-alpha-D-glucosamine(2-) <-> N-acetyl-D-mannosamine + H+ + UDP | cytosol | 3.2.1.183, 5.1.3.14, 5.1.3.7 | SA56_RS25010 | -
AMAPH: N-Acetyl-D-mannosamine 6-phosphate hydrolase | N-acetyl-D-mannosamine + phosphate <-> N-acetyl-D-mannosamine 6-phosphate(2-) + H2O | cytosol | - | WP_000830109.1 | -
UAG4E: UDP-N-Acetylglucosamine 4-Epimerase | UDP-N-acetyl-alpha-D-glucosamine(2-) <-> UDP-N-acetyl-D-galactosamine(2-) | cytosol | 5.1.3.7 | SA56_RS26145 or (SA56_RS21665 or SA56_RS26145 or WP_001265467.1) | -
UAGAAT: UDP-N-acetylglucosamine acyltransferase | (R)-3-Hydroxytetradecanoyl-[acyl-carrier protein] + UDP-N-acetyl-alpha-D-glucosamine(2-) <-> acyl carrier protein + UDP-3-O-(3-hydroxytetradecanoyl)-N-acetylglucosamine | cytosol | 2.3.1.129 | WP_000565950.1 or SA56_RS26370 | -
UAGCVT_r: UDP-N-acetylglucosamine 1-carboxyvinyltransferase (EC 2.5.1.7) | Phosphoenolpyruvate + UDP-N-acetyl-alpha-D-glucosamine(2-) <-> phosphate + UDP-N-acetyl-3-O-(1-carboxyvinyl)-D-glucosamine | cytosol | 2.5.1.7 | WP_000357288.1 or SA56_RS13615 | -
AGDC: N-Acetylglucosamine-6-Phosphate Deacetylase | N-acetyl-D-glucosamine 6-phosphate(2-) + H2O -> Acetate + D-Glucosamine 6-phosphate | cytosol | 3.5.1.25 | SA56_RS07720 or WP_000271186.1 | -
G6PDA: Glucosamine-6-Phosphate Deaminase | D-Glucosamine 6-phosphate + H2O -> D-Fructose 6-phosphate + Ammonium | cytosol | 3.5.99.6 | WP_001237059.1 or SA56_RS07725 | -
GF6PTA: Glutamine-Fructose-6-Phosphate Transaminase | D-Fructose 6-phosphate + L-glutamine -> D-Glucosamine 6-phosphate + L-glutamate | cytosol | 2.6.1.16 | 1265629.3.4149.peg | -
AHEXASE3: Hexosaminidase | N,N-diacetylchitobiose + H2O <-> 2 N-acetyl-D-glucosamine | cytosol | 3.2.1.52 | WP_000529340.1 | -
ACGAMK: N-Acetylglucosamine Kinase | N-acetyl-D-glucosamine + ATP -> N-acetyl-D-glucosamine 6-phosphate(2-) + ADP + H+ | cytosol | 2.7.1.59 | - | -
CDPGHL: CDPglucose 4,6-hydro-lyase | CDPglucose -> CDP-4-dehydro-6-deoxy-D-glucose + H2O | cytosol | 4.2.1.45 | SA56_RS21655 or (SA56_RS26075 or WP_001115217.1) | -
G4E: UDPglucosamine 4-epimerase | UDP-glucosamine <-> UDP-galactosamine | cytosol | - | SA56_RS26145 or WP_001265467.1 or SA56_RS21665 | -
HEX10: Hexokinase (D-Glucosamine:ATP) | ATP + D-Glucosamine -> ADP + D-Glucosamine 6-phosphate + H+ | cytosol | 2.7.1.1, 2.7.1.8 | - | -

Genes: WP_000816454.1, SA56_RS15615, WP_001029668.1, SA56_RS13455, SA56_RS07720, WP_000271186.1, WP_000529340.1, WP_000054439.1, SA56_RS13465, WP_000208983.1, SA56_RS13470, WP_000830109.1, SA56_RS21655, SA56_RS26075, WP_001115217.1, SA56_RS26145, WP_001265467.1, SA56_RS21665, WP_001237059.1, SA56_RS07725, 1265629.3.4149.peg, WP_000011233.1, SA56_RS25005, SA56_RS25010, WP_000565950.1, SA56_RS26370, WP_000357288.1, SA56_RS13615, 1265629.3.4150_5_4.peg